One subsystem of AGORA 1.03 Bifidobacterium pseudolongum subsp. Pseudolongum DSM 20099, a genome-scale metabolic model of Bifidobacterium pseudolongum subsp. Pseudolongum DSM 20099: 6 reactions and 4 genes.

- 2-acetamido-5-oxopentanoate + NADP+ + phosphate ⇌ N-acetyl-L-gamma-glutamyl phosphate(3-) + H+ + NADPH in the cytosol. N-acetyl-g-glutamyl-phosphate reductase (EC 1.2.1.38), encoded by g.239965.CDS.539.
- L-Glutamate 5-semialdehyde → 1-Pyrroline-5-carboxylate + H2O + H+ in the cytosol. L-Glutamate 5-Semialdehyde Dehydratase (Spontaneous), encoded by unknown gene.
- L-citrulline + H2O + 2 H+ ⇌ CO2 + Ammonium + Ornithine in the cytosol. L Citrulline N5 carbamoyldihydrolase, encoded by g.239965.CDS.514.
- Carbamoyl phosphate + Ornithine ⇌ L-citrulline + H+ + phosphate in the cytosol. ornithine carbamoyltransferase (EC 2.1.3.3), encoded by g.239965.CDS.490.
- H+ + Ornithine → CO2 + Putrescine in the cytosol. Ornithine Decarboxylase (EC 4.1.1.17), encoded by g.239965.CDS.1001.
- S-Adenosylmethioninamine + Putrescine → 5-Methylthioadenosine + H+ + Spermidine in the cytosol. Spermidine Synthase (EC 2.5.1.16), no gene assigned.

Genes: g.239965.CDS.539, g.239965.CDS.514, g.239965.CDS.490, g.239965.CDS.1001

Subsystem: Urea cycle